One subsystem of iGC535_Methane (abzuniga22/gem3), a genome-scale metabolic model of Nitrosomonas europaea: 82 reactions and 12 genes.

- Dodecanoyl-ACP (n-C12:0ACP) + Glycerol 3-phosphate => 1-dodecanoyl-sn-glycerol 3-phosphate + Acyl carrier protein in the cytosol. Glycerol-3-phosphate acyltransferase (C12:0) (EC 2.3.1.15), encoded by ALW85_RS08585.
- Glycerol 3-phosphate + Myristoyl-ACP (n-C14:0ACP) => 1-tetradecanoyl-sn-glycerol 3-phosphate + Acyl carrier protein in the cytosol. Glycerol-3-phosphate acyltransferase (C14:0) (EC 2.3.1.15), encoded by ALW85_RS08585.
- 1-tetradecanoyl-sn-glycerol 3-phosphate + Myristoyl-ACP (n-C14:0ACP) => Acyl carrier protein + 1,2-ditetradecanoyl-sn-glycerol 3-phosphate in the cytosol. 1-tetradecanoyl-sn-glycerol 3-phosphate O-acyltransferase (n-C14:0) (EC 2.3.1.51), encoded by (ALW85_RS03215) or (ALW85_RS06145).
- CTP + H+ + 1,2-ditetradecanoyl-sn-glycerol 3-phosphate => CDP-1,2-ditetradecanoylglycerol + Diphosphate in the cytosol. CDP-diacylglycerol synthetase (n-C14:0) (EC 2.7.7.41), encoded by ALW85_RS08915.
- CDP-1,2-ditetradecanoylglycerol + Glycerol 3-phosphate => CMP + H+ + Phosphatidylglycerophosphate (ditetradecanoyl, n-C14:0) in the cytosol. Phosphatidylglycerol synthase (n-C14:0), encoded by ALW85_RS11100.
- H2O + Phosphatidylglycerophosphate (ditetradecanoyl, n-C14:0) => Phosphatidylglycerol (ditetradecanoyl, n-C14:0) + Phosphate in the cytosol. Phosphatidylglycerol phosphate phosphatase (n-C14:0), encoded by ALW85_RS13350.
- 2 Phosphatidylglycerol (ditetradecanoyl, n-C14:0) <=> Cardiolipin (tetratetradecanoyl, n-C14:0) + Glycerol in the cytosol. Cardiolipin synthase (n-C14:0), encoded by ALW85_RS00390.
- 2 Phosphatidylglycerol (didodecanoyl, n-C12:0) <=> Cardiolipin (tetradodecanoyl, n-C12:0) + Glycerol in the cytosol. Cardiolipin synthase (n-C12:0), encoded by ALW85_RS00390.
- 2 Phosphatidylglycerol (dihexadecanoyl, n-C16:0) <=> Cardiolipin (tetrahexadecanoyl, n-C16:0) + Glycerol in the cytosol. Cardiolipin synthase (n-C16:0), encoded by ALW85_RS00390.
- 2 Phosphatidylglycerol (dihexadec-9-enoyl, n-C16:1) <=> Cardiolipin (tetrahexadec-9-enoyl, n-C16:1) + Glycerol in the cytosol. Cardiolipin synthase (n-C16:1), encoded by ALW85_RS00390.
- 2 Phosphatidylglycerol (dioctadecanoyl, n-C18:0) <=> Cardiolipin (tetraoctadecanoyl, n-C18:0) + Glycerol in the cytosol. Cardiolipin synthase (n-C18:0), encoded by ALW85_RS00390.
- 2 Phosphatidylglycerol (dioctadec-11-enoyl, n-C18:1) <=> Cardiolipin (tetraoctadec-11-enoyl, n-C18:1) + Glycerol in the cytosol. Cardiolipin synthase (n-C18:1), encoded by ALW85_RS00390.
- CDP-1,2-ditetradecanoylglycerol + L-Serine => CMP + H+ + Phosphatidylserine (ditetradecanoyl, n-C14:0) in the cytosol. Phosphatidylserine syntase (n-C14:0), encoded by ALW85_RS06880.
- H+ + Phosphatidylserine (ditetradecanoyl, n-C14:0) => CO2 + Phosphatidylethanolamine (ditetradecanoyl, n-C14:0) in the cytosol. Phosphatidylserine decarboxylase (n-C14:0), encoded by ALW85_RS06885.
- Glycerol 3-phosphate + Palmitoyl-ACP (n-C16:0ACP) => 1-hexadecanoyl-sn-glycerol 3-phosphate + Acyl carrier protein in the cytosol. Glycerol-3-phosphate acyltransferase (C16:0) (EC 2.3.1.15), encoded by ALW85_RS08585.
- 1-hexadecanoyl-sn-glycerol 3-phosphate + Palmitoyl-ACP (n-C16:0ACP) => Acyl carrier protein + 1,2-dihexadecanoyl-sn-glycerol 3-phosphate in the cytosol. 1-hexadecanoyl-sn-glycerol 3-phosphate O-acyltransferase (n-C16:0) (EC 2.3.1.51), encoded by (ALW85_RS03215) or (ALW85_RS06145).
- CTP + H+ + 1,2-dihexadecanoyl-sn-glycerol 3-phosphate => CDP-1,2-dihexadecanoylglycerol + Diphosphate in the cytosol. CDP-diacylglycerol synthetase (n-C16:0) (EC 2.7.7.41), encoded by ALW85_RS08915.
- CDP-1,2-dihexadecanoylglycerol + Glycerol 3-phosphate => CMP + H+ + Phosphatidylglycerophosphate (dihexadecanoyl, n-C16:0) in the cytosol. Phosphatidylglycerol synthase (n-C16:0) (EC 2.7.8.5), encoded by ALW85_RS11100.
- H2O + Phosphatidylglycerophosphate (dihexadecanoyl, n-C16:0) => Phosphatidylglycerol (dihexadecanoyl, n-C16:0) + Phosphate in the cytosol. Phosphatidylglycerol phosphate phosphatase (n-C16:0) (EC 3.1.3.27), encoded by ALW85_RS13350.
- CDP-1,2-dihexadecanoylglycerol + L-Serine => CMP + H+ + Phosphatidylserine (dihexadecanoyl, n-C16:0) in the cytosol. Phosphatidylserine syntase (n-C16:0) (EC 2.7.8.8), encoded by ALW85_RS06880.
- H+ + Phosphatidylserine (dihexadecanoyl, n-C16:0) => CO2 + Phosphatidylethanolamine (dihexadecanoyl, n-C16:0) in the cytosol. Phosphatidylserine decarboxylase (n-C16:0) (EC 4.1.1.65), encoded by ALW85_RS06885.
- Glycerol 3-phosphate + Cis-hexadec-9-enoyl-[acyl-carrier protein] (n-C16:1) => 1-hexadec-9-enoyl-sn-glycerol 3-phosphate + Acyl carrier protein in the cytosol. Glycerol-3-phosphate acyltransferase (C16:1) (EC 2.3.1.15), encoded by ALW85_RS08585.
- 1-hexadec-9-enoyl-sn-glycerol 3-phosphate + Cis-hexadec-9-enoyl-[acyl-carrier protein] (n-C16:1) => Acyl carrier protein + 1,2-dihexadec-9-enoyl-sn-glycerol 3-phosphate in the cytosol. 1-hexadec-7-enoyl-sn-glycerol 3-phosphate O-acyltransferase (n-C16:1) (EC 2.3.1.51), encoded by (ALW85_RS03215) or (ALW85_RS06145).
- CTP + H+ + 1,2-dihexadec-9-enoyl-sn-glycerol 3-phosphate => CDP-1,2-dihexadec-9-enoylglycerol + Diphosphate in the cytosol. CDP-diacylglycerol synthetase (n-C16:1) (EC 2.7.7.41), encoded by ALW85_RS08915.
- CDP-1,2-dihexadec-9-enoylglycerol + Glycerol 3-phosphate => CMP + H+ + Phosphatidylglycerophosphate (dihexadec-9-enoyl, n-C16:1) in the cytosol. Phosphatidylglycerol synthase (n-C16:1) (EC 2.7.8.5), encoded by ALW85_RS11100.
- H2O + Phosphatidylglycerophosphate (dihexadec-9-enoyl, n-C16:1) => Phosphatidylglycerol (dihexadec-9-enoyl, n-C16:1) + Phosphate in the cytosol. Phosphatidylglycerol phosphate phosphatase (n-C16:1) (EC 3.1.3.27), encoded by ALW85_RS13350.
- CDP-1,2-dihexadec-9-enoylglycerol + L-Serine => CMP + H+ + Phosphatidylserine (dihexadec-9-enoyl, n-C16:1) in the cytosol. Phosphatidylserine syntase (n-C16:1) (EC 2.7.8.8), encoded by ALW85_RS06880.
- H+ + Phosphatidylserine (dihexadec-9-enoyl, n-C16:1) => CO2 + Phosphatidylethanolamine (dihexadec-9enoyl, n-C16:1) in the cytosol. Phosphatidylserine decarboxylase (n-C16:1) (EC 4.1.1.65), encoded by ALW85_RS06885.
- Glycerol 3-phosphate + Octadecanoyl-ACP (n-C18:0ACP) => 1-octadecanoyl-sn-glycerol 3-phosphate + Acyl carrier protein in the cytosol. Glycerol-3-phosphate acyltransferase (C18:0) (EC 2.3.1.15), encoded by ALW85_RS08585.
- Glycerol 3-phosphate + Cis-octadec-11-enoyl-[acyl-carrier protein] (n-C18:1) => 1-octadec-11-enoyl-sn-glycerol 3-phosphate + Acyl carrier protein in the cytosol. Glycerol-3-phosphate acyltransferase (C18:1) (EC 2.3.1.15), encoded by ALW85_RS08585.
- 1-octadec-11-enoyl-sn-glycerol 3-phosphate + Cis-octadec-11-enoyl-[acyl-carrier protein] (n-C18:1) => Acyl carrier protein + 1,2-dioctadec-11-enoyl-sn-glycerol 3-phosphate in the cytosol. 1-octadec-7-enoyl-sn-glycerol 3-phosphate O-acyltransferase (n-C18:1) (EC 2.3.1.51), encoded by (ALW85_RS03215) or (ALW85_RS06145).
- CTP + H+ + 1,2-dioctadec-11-enoyl-sn-glycerol 3-phosphate => CDP-1,2-dioctadec-11-enoylglycerol + Diphosphate in the cytosol. CDP-diacylglycerol synthetase (n-C18:1) (EC 2.7.7.41), encoded by ALW85_RS08915.
- CDP-1,2-dioctadec-11-enoylglycerol + Glycerol 3-phosphate => CMP + H+ + Phosphatidylglycerophosphate (dioctadec-11-enoyl, n-C18:1) in the cytosol. Phosphatidylglycerol synthase (n-C18:1) (EC 2.7.8.5), encoded by ALW85_RS11100.
- H2O + Phosphatidylglycerophosphate (dioctadec-11-enoyl, n-C18:1) => Phosphatidylglycerol (dioctadec-11-enoyl, n-C18:1) + Phosphate in the cytosol. Phosphatidylglycerol phosphate phosphatase (n-C18:1) (EC 3.1.3.27), encoded by ALW85_RS13350.
- CDP-1,2-dioctadec-11-enoylglycerol + L-Serine => CMP + H+ + Phosphatidylserine (dioctadec-11-enoyl, n-C18:1) in the cytosol. Phosphatidylserine syntase (n-C18:1) (EC 2.7.8.8), encoded by ALW85_RS06880.
- H+ + Phosphatidylserine (dioctadec-11-enoyl, n-C18:1) => CO2 + Phosphatidylethanolamine (dioctadec-11-enoyl, n-C18:1) in the cytosol. Phosphatidylserine decarboxylase (n-C18:1) (EC 4.1.1.65), encoded by ALW85_RS06885.
- Glycerol 3-phosphate + NADP+ <=> Dihydroxyacetone phosphate + H+ + NADPH in the cytosol. Glycerol-3-phosphate dehydrogenase (NADP) (EC 1.1.1.94), encoded by ALW85_RS08910.
- ATP + 2-Acyl-sn-glycero-3-phosphoethanolamine (n-C12:0) + Dodecanoate (n-C12:0) => AMP + Diphosphate + Phosphatidylethanolamine (didodecanoyl, n-C12:0) in the cytosol. 2-acyl-glycerophospho-ethanolamine acyltransferase (n-C12:0), encoded by ALW85_RS12630. Reaction included by getModelFromHomology
- ATP + Tetradecanoate (n-C14:0) + 2-Acyl-sn-glycero-3-phosphoethanolamine (n-C14:0) => AMP + Phosphatidylethanolamine (ditetradecanoyl, n-C14:0) + Diphosphate in the cytosol. 2-acyl-glycerophospho-ethanolamine acyltransferase (n-C14:0), encoded by ALW85_RS12630. Reaction included by getModelFromHomology
- ATP + 2-Acyl-sn-glycero-3-phosphoethanolamine (n-C14:1) + Tetradecenoate (n-C14:1) => AMP + Diphosphate + Phosphatidylethanolamine (ditetradec-7-enoyl, n-C14:1) in the cytosol. 2-acyl-glycerophospho-ethanolamine acyltransferase (n-C14:1), encoded by ALW85_RS12630. Reaction included by getModelFromHomology
- ATP + Hexadecanoate (n-C16:0) + 2-Acyl-sn-glycero-3-phosphoethanolamine (n-C16:0) => AMP + Phosphatidylethanolamine (dihexadecanoyl, n-C16:0) + Diphosphate in the cytosol. 2-acyl-glycerophospho-ethanolamine acyltransferase (n-C16:0) (EC 2.3.1.40), encoded by ALW85_RS12630. Reaction included by getModelFromHomology
- ATP + 2-Acyl-sn-glycero-3-phosphoethanolamine (n-C16:1) + Hexadecenoate (n-C16:1) => AMP + Phosphatidylethanolamine (dihexadec-9enoyl, n-C16:1) + Diphosphate in the cytosol. 2-acyl-glycerophospho-ethanolamine acyltransferase (n-C16:1), encoded by ALW85_RS12630. Reaction included by getModelFromHomology
- ATP + Octadecanoate (n-C18:0) + 2-Acyl-sn-glycero-3-phosphoethanolamine (n-C18:0) => AMP + Diphosphate + Phosphatidylethanolamine (dioctadecanoyl, n-C18:0) in the cytosol. 2-acyl-glycerophospho-ethanolamine acyltransferase (n-C18:0) (EC 2.3.1.40), encoded by ALW85_RS12630. Reaction included by getModelFromHomology
- ATP + 2-Acyl-sn-glycero-3-phosphoethanolamine (n-C18:1) + Octadecenoate (n-C18:1) => AMP + Phosphatidylethanolamine (dioctadec-11-enoyl, n-C18:1) + Diphosphate in the cytosol. 2-acyl-glycerophospho-ethanolamine acyltransferase (n-C18:1), encoded by ALW85_RS12630. Reaction included by getModelFromHomology
- ATP + Dodecanoate (n-C12:0) + 2-Acyl-sn-glycero-3-phosphoglycerol (n-C12:0) => AMP + Phosphatidylglycerol (didodecanoyl, n-C12:0) + Diphosphate in the cytosol. 2-acyl-glycerophospho-glycerol acyltransferase (n-C12:0), encoded by ALW85_RS12630. Reaction included by getModelFromHomology
- ATP + Tetradecanoate (n-C14:0) + 2-Acyl-sn-glycero-3-phosphoglycerol (n-C14:0) => AMP + Phosphatidylglycerol (ditetradecanoyl, n-C14:0) + Diphosphate in the cytosol. 2-acyl-glycerophospho-glycerol acyltransferase (n-C14:0), encoded by ALW85_RS12630. Reaction included by getModelFromHomology
- ATP + Tetradecenoate (n-C14:1) + 2-Acyl-sn-glycero-3-phosphoglycerol (n-C14:1) => AMP + Diphosphate + Phosphatidylglycerol (ditetradec-7-enoyl, n-C14:1) in the cytosol. 2-acyl-glycerophospho-glycerol acyltransferase (n-C14:1), encoded by ALW85_RS12630. Reaction included by getModelFromHomology
- ATP + Hexadecanoate (n-C16:0) + 2-Acyl-sn-glycero-3-phosphoglycerol (n-C16:0) => AMP + Phosphatidylglycerol (dihexadecanoyl, n-C16:0) + Diphosphate in the cytosol. 2-acyl-glycerophospho-glycerol acyltransferase (n-C16:0), encoded by ALW85_RS12630. Reaction included by getModelFromHomology
- ATP + Hexadecenoate (n-C16:1) + 2-Acyl-sn-glycero-3-phosphoglycerol (n-C16:1) => AMP + Phosphatidylglycerol (dihexadec-9-enoyl, n-C16:1) + Diphosphate in the cytosol. 2-acyl-glycerophospho-glycerol acyltransferase (n-C16:1), encoded by ALW85_RS12630. Reaction included by getModelFromHomology
- ATP + Octadecanoate (n-C18:0) + 2-Acyl-sn-glycero-3-phosphoglycerol (n-C18:0) => AMP + Phosphatidylglycerol (dioctadecanoyl, n-C18:0) + Diphosphate in the cytosol. 2-acyl-glycerophospho-glycerol acyltransferase (n-C18:0), encoded by ALW85_RS12630. Reaction included by getModelFromHomology
- ATP + Octadecenoate (n-C18:1) + 2-Acyl-sn-glycero-3-phosphoglycerol (n-C18:1) => AMP + Phosphatidylglycerol (dioctadec-11-enoyl, n-C18:1) + Diphosphate in the cytosol. 2-acyl-glycerophospho-glycerol acyltransferase (n-C18:1), encoded by ALW85_RS12630. Reaction included by getModelFromHomology
- Dodecanoyl-ACP (n-C12:0ACP) + H+ + Phosphate => Acyl carrier protein + Dodecanoly-phosphate (n-C12:0) in the cytosol. Acyl-(acyl carrier protein):phosphate acyltransferase (C12:0), encoded by ALW85_RS08585. Reaction included by getModelFromHomology
- H+ + Myristoyl-ACP (n-C14:0ACP) + Phosphate => Acyl carrier protein + Tetradecanoyl-phosphate (n-C14:0) in the cytosol. Acyl-(acyl carrier protein):phosphate acyltransferase (C14:0), encoded by ALW85_RS08585. Reaction included by getModelFromHomology
- H+ + Phosphate + Cis-tetradec-7-enoyl-[acyl-carrier protein] (n-C14:1) => Acyl carrier protein + Tetradecanoyl-phosphate (n-C14:1) in the cytosol. Acyl-(acyl carrier protein):phosphate acyltransferase (C14:1), encoded by ALW85_RS08585. Reaction included by getModelFromHomology
- H+ + Palmitoyl-ACP (n-C16:0ACP) + Phosphate => Acyl carrier protein + Hexadecanoyl-phosphate (n-C16:0) in the cytosol. Acyl-(acyl carrier protein):phosphate acyltransferase (C16:0), encoded by ALW85_RS08585. Reaction included by getModelFromHomology
- H+ + Cis-hexadec-9-enoyl-[acyl-carrier protein] (n-C16:1) + Phosphate => Acyl carrier protein + Hexadecanoyl-phosphate (n-C16:1) in the cytosol. Acyl-(acyl carrier protein):phosphate acyltransferase (C16:1), encoded by ALW85_RS08585. Reaction included by getModelFromHomology
- H+ + Octadecanoyl-ACP (n-C18:0ACP) + Phosphate => Acyl carrier protein + Octadecanoyl-phosphate (n-C18:0) in the cytosol. Acyl-(acyl carrier protein):phosphate acyltransferase (C18:0), encoded by ALW85_RS08585. Reaction included by getModelFromHomology
- H+ + Cis-octadec-11-enoyl-[acyl-carrier protein] (n-C18:1) + Phosphate => Acyl carrier protein + Octadecanoyl-phosphate (n-C18:1) in the cytosol. Acyl-(acyl carrier protein):phosphate acyltransferase (C18:1), encoded by ALW85_RS08585. Reaction included by getModelFromHomology
- Glycerol 3-phosphate + CDP-1,2-didodecanoylglycerol => CMP + H+ + Phosphatidylglycerophosphate (didodecanoyl, n-C12:0) in the cytosol. Phosphatidylglycerol synthase (n-C12:0) (EC 2.7.8.5), encoded by ALW85_RS11100. Reaction included by getModelFromHomology
- Glycerol 3-phosphate + CDP-1,2-ditetradec-7-enoylglycerol => CMP + H+ + Phosphatidylglycerophosphate (ditetradec-7-enoyl, n-C14:1) in the cytosol. Phosphatidylglycerol synthase (n-C14:1), encoded by ALW85_RS11100. Reaction included by getModelFromHomology
- Glycerol 3-phosphate + CDP-1,2-dioctadecanoylglycerol => CMP + H+ + Phosphatidylglycerophosphate (dioctadecanoyl, n-C18:0) in the cytosol. Phosphatidylglycerol synthase (n-C18:0) (EC 2.7.8.5), encoded by ALW85_RS11100. Reaction included by getModelFromHomology
- H2O + 1-dodecanoyl-sn-glycerol 3-phosphate => H+ + Glycerol 3-phosphate + Dodecanoate (n-C12:0) in the periplasm. Lysophospholipase L1 (2-acylglycerophosphotidate, n-C12:0) (periplasm) (EC 3.1.1.5), encoded by ALW85_RS07610. Reaction included by getModelFromHomology
- H2O + 1-tetradecanoyl-sn-glycerol 3-phosphate => H+ + Glycerol 3-phosphate + Tetradecanoate (n-C14:0) in the periplasm. Lysophospholipase L1 (2-acylglycerophosphotidate, n-C14:0) (periplasm) (EC 3.1.1.5), encoded by ALW85_RS07610. Reaction included by getModelFromHomology
- H2O + 1-tetradec-7-enoyl-sn-glycerol 3-phosphate => H+ + Glycerol 3-phosphate + Tetradecenoate (n-C14:1) in the periplasm. Lysophospholipase L1 (2-acylglycerophosphotidate, n-C14:1) (periplasm) (EC 3.1.1.5), encoded by ALW85_RS07610. Reaction included by getModelFromHomology
- H2O + 1-hexadecanoyl-sn-glycerol 3-phosphate => H+ + Glycerol 3-phosphate + Hexadecanoate (n-C16:0) in the periplasm. Lysophospholipase L1 (2-acylglycerophosphotidate, n-C16:0) (periplasm) (EC 3.1.1.5), encoded by ALW85_RS07610. Reaction included by getModelFromHomology
- H2O + 1-hexadec-9-enoyl-sn-glycerol 3-phosphate => H+ + Glycerol 3-phosphate + Hexadecenoate (n-C16:1) in the periplasm. Lysophospholipase L1 (2-acylglycerophosphotidate, n-C16:1) (periplasm), encoded by ALW85_RS07610. Reaction included by getModelFromHomology
- H2O + 1-octadecanoyl-sn-glycerol 3-phosphate => H+ + Glycerol 3-phosphate + Octadecanoate (n-C18:0) in the periplasm. Lysophospholipase L1 (2-acylglycerophosphotidate, n-C18:0) (periplasm) (EC 3.1.1.5), encoded by ALW85_RS07610. Reaction included by getModelFromHomology
- H2O + 1-octadec-11-enoyl-sn-glycerol 3-phosphate => H+ + Glycerol 3-phosphate + Octadecenoate (n-C18:1) in the periplasm. Lysophospholipase L1 (2-acylglycerophosphotidate, n-C18:1) (periplasm), encoded by ALW85_RS07610. Reaction included by getModelFromHomology
- H2O + 1-Acyl-sn-glycero-3-phosphoethanolamine (n-C12:0) => H+ + Sn-Glycero-3-phosphoethanolamine + Dodecanoate (n-C12:0) in the periplasm. Lysophospholipase L1 (2-acylglycerophosphoethanolamine, n-C12:0) (periplasm), encoded by ALW85_RS07610. Reaction included by getModelFromHomology
- H2O + 1-Acyl-sn-glycero-3-phosphoethanolamine (n-C14:0) => H+ + Sn-Glycero-3-phosphoethanolamine + Tetradecanoate (n-C14:0) in the periplasm. Lysophospholipase L1 (2-acylglycerophosphoethanolamine, n-C14:0) (periplasm), encoded by ALW85_RS07610. Reaction included by getModelFromHomology
- H2O + 1-Acyl-sn-glycero-3-phosphoethanolamine (n-C14:1) => H+ + Sn-Glycero-3-phosphoethanolamine + Tetradecenoate (n-C14:1) in the periplasm. Lysophospholipase L1 (2-acylglycerophosphoethanolamine, n-C14:1) (periplasm), encoded by ALW85_RS07610. Reaction included by getModelFromHomology
- H2O + 1-Acyl-sn-glycero-3-phosphoethanolamine (n-C16:0) => H+ + Sn-Glycero-3-phosphoethanolamine + Hexadecanoate (n-C16:0) in the periplasm. Lysophospholipase L1 (2-acylglycerophosphoethanolamine, n-C16:0) (periplasm), encoded by ALW85_RS07610. Reaction included by getModelFromHomology
- H2O + 1-Acyl-sn-glycero-3-phosphoethanolamine (n-C16:1) => H+ + Sn-Glycero-3-phosphoethanolamine + Hexadecenoate (n-C16:1) in the periplasm. Lysophospholipase L1 (2-acylglycerophosphoethanolamine, n-C16:1) (periplasm), encoded by ALW85_RS07610. Reaction included by getModelFromHomology
- H2O + 1-Acyl-sn-glycero-3-phosphoethanolamine (n-C18:0) => H+ + Sn-Glycero-3-phosphoethanolamine + Octadecanoate (n-C18:0) in the periplasm. Lysophospholipase L1 (2-acylglycerophosphoethanolamine, n-C18:0) (periplasm), encoded by ALW85_RS07610. Reaction included by getModelFromHomology
- H2O + 1-Acyl-sn-glycero-3-phosphoethanolamine (n-C18:1) => H+ + Sn-Glycero-3-phosphoethanolamine + Octadecenoate (n-C18:1) in the periplasm. Lysophospholipase L1 (2-acylglycerophosphoethanolamine, n-C18:1) (periplasm), encoded by ALW85_RS07610. Reaction included by getModelFromHomology
- H2O + 1-Acyl-sn-glycero-3-phosphoglycerol (n-C12:0) => H+ + Glycerophosphoglycerol + Dodecanoate (n-C12:0) in the periplasm. Lysophospholipase L1 (2-acylglycerophosphoglycerol, n-C12:0) (periplasm), encoded by ALW85_RS07610. Reaction included by getModelFromHomology
- H2O + 1-Acyl-sn-glycero-3-phosphoglycerol (n-C14:0) => H+ + Glycerophosphoglycerol + Tetradecanoate (n-C14:0) in the periplasm. Lysophospholipase L1 (2-acylglycerophosphoglycerol, n-C14:0) (periplasm), encoded by ALW85_RS07610. Reaction included by getModelFromHomology
- H2O + 1-Acyl-sn-glycero-3-phosphoglycerol (n-C14:1) => H+ + Glycerophosphoglycerol + Tetradecenoate (n-C14:1) in the periplasm. Lysophospholipase L1 (2-acylglycerophosphoglycerol, n-C14:1) (periplasm), encoded by ALW85_RS07610. Reaction included by getModelFromHomology
- H2O + 1-Acyl-sn-glycero-3-phosphoglycerol (n-C16:0) => H+ + Glycerophosphoglycerol + Hexadecanoate (n-C16:0) in the periplasm. Lysophospholipase L1 (2-acylglycerophosphoglycerol, n-C16:0) (periplasm), encoded by ALW85_RS07610. Reaction included by getModelFromHomology
- H2O + 1-Acyl-sn-glycero-3-phosphoglycerol (n-C16:1) => H+ + Glycerophosphoglycerol + Hexadecenoate (n-C16:1) in the periplasm. Lysophospholipase L1 (2-acylglycerophosphoglycerol, n-C16:1) (periplasm), encoded by ALW85_RS07610. Reaction included by getModelFromHomology
- H2O + 1-Acyl-sn-glycero-3-phosphoglycerol (n-C18:0) => H+ + Glycerophosphoglycerol + Octadecanoate (n-C18:0) in the periplasm. Lysophospholipase L1 (2-acylglycerophosphoglycerol, n-C18:0) (periplasm), encoded by ALW85_RS07610. Reaction included by getModelFromHomology
- H2O + 1-Acyl-sn-glycero-3-phosphoglycerol (n-C18:1) => H+ + Glycerophosphoglycerol + Octadecenoate (n-C18:1) in the periplasm. Lysophospholipase L1 (2-acylglycerophosphoglycerol, n-C18:1) (periplasm), encoded by ALW85_RS07610. Reaction included by getModelFromHomology

Subsystem: Glycerophospholipid Metabolism